One subsystem of Oscillatoria_sp__PCC_10802_net_KBase_model (jackmeersman/ComputationalBiologyResearch), a genome-scale metabolic model of Kamptonema formosum PCC 10802: 43 reactions and 46 genes.
The model file names no subsystems; reactions are grouped by the subsystem or pathway that their identifiers have in BiGG, VMH, KEGG or MetaCyc, so a group may be only a fragment of its pathway.

1. ATP:CMP phosphotransferase, EC 2.7.4.14, 2.7.4.25
   ATP + CMP + H+ <=> ADP + CDP  (cytosol_0)
   Genes: kb|g.30872.CDS.4984

2. ATP CDP phosphotransferase, EC 2.7.4.6
   ATP + CDP <=> ADP + CTP  (cytosol_0)
   Genes: kb|g.30872.CDS.2033

3. UTP:ammonia ligase(ADP-forming), EC 6.3.4.2
   ATP + NH3 + UTP <=> ADP + Phosphate + CTP + 2 H+  (cytosol_0)
   Genes: ((kb|g.30872.CDS.3726)) or ((kb|g.30872.CDS.4898))

4. 2 Deoxyuridine 5 triphosphate oxydized thioredoxin 2 oxidoreductase, EC 1.17.4.2
   CTP + trdrd => dCTP + trdox + H2O  (cytosol_0)
   Genes: unknown gene

5. ATP dCDP phosphotransferase, EC 2.7.4.6
   ATP + dCDP <=> ADP + dCTP  (cytosol_0)
   Genes: kb|g.30872.CDS.2033

6. dCTP aminohydrolase (dUMP-forming), EC 3.5.4.30
   2 H2O + dCTP <=> PPi + NH3 + H+ + dUMP  (cytosol_0)
   Genes: kb|g.30872.CDS.129

7. ATP dUMP phosphotransferase, EC 2.7.4.4, 2.7.4.9
   ATP + H+ + dUMP <=> ADP + dUDP  (cytosol_0)
   Genes: ((kb|g.30872.CDS.524)) or ((kb|g.30872.CDS.5900))

8. ATP dUDP phosphotransferase, EC 2.7.4.6
   ATP + dUDP <=> ADP + dUTP  (cytosol_0)
   Genes: kb|g.30872.CDS.2033

9. dUTP nucleotidohydrolase, EC 3.6.1.19, 3.6.1.23
   H2O + dUTP => PPi + 2 H+ + dUMP  (cytosol_0)
   Genes: ((kb|g.30872.CDS.1861)) or ((kb|g.30872.CDS.3388))

10. 2 Deoxyuridine 5 monophosphate phosphohydrolase, EC 3.1.3.5
   H2O + dUMP => Phosphate + Deoxyuridine  (cytosol_0)
   Genes: ((kb|g.30872.CDS.5990)) or ((kb|g.30872.CDS.3999 or kb|g.30872.CDS.6647))

11. NADPH oxidized thioredoxin oxidoreductase, EC 1.6.4.5, 1.8.1.9
   NADPH + H+ + trdox <=> NADP + trdrd  (cytosol_0)
   Genes: kb|g.30872.CDS.9176 or kb|g.30872.CDS.3522

12. ATP dCMP phosphotransferase, EC 2.7.4.14, 2.7.4.25
   ATP + H+ + dCMP <=> ADP + dCDP  (cytosol_0)
   Genes: kb|g.30872.CDS.4984

13. 2'-Deoxycytidine 5'-monophosphate phosphohydrolase, EC 3.1.3.-, 3.1.3.5
   H2O + dCMP => Phosphate + Deoxycytidine  (cytosol_0)
   Genes: kb|g.30872.CDS.5990

14. Deoxycytidine aminohydrolase, EC 3.5.4.14, 3.5.4.5
   H2O + H+ + Deoxycytidine => NH3 + Deoxyuridine  (cytosol_0)
   Genes: ((kb|g.30872.CDS.129)) or ((kb|g.30872.CDS.2939 or kb|g.30872.CDS.1361))

15. Cytosine aminohydrolase, EC 3.5.4.1
   H2O + H+ + Cytosine => NH3 + Uracil  (cytosol_0)
   Genes: kb|g.30872.CDS.4352

16. uracil hydro lyase adding D ribose 5 phosphatepseudouridine 5 phosphate forming, EC 3.2.-.-, 4.2.1.70
   Uracil + ribose-5-phosphate => H2O + Pseudouridine 5'-phosphate  (cytosol_0)
   Genes: ((kb|g.30872.CDS.9723) and (kb|g.30872.CDS.8437)) or ((kb|g.30872.CDS.7373) and (kb|g.30872.CDS.1885) and (kb|g.30872.CDS.8293))

17. UMP diphosphate phospho alpha D ribosyltransferase, EC 2.4.2.9
   Uracil + PRPP => PPi + H+ + UMP  (cytosol_0)
   Genes: kb|g.30872.CDS.9647 or kb|g.30872.CDS.7497

18. Uridine 5'-monophosphate phosphohydrolase, EC 3.1.3.5
   H2O + UMP => Phosphate + Uridine  (cytosol_0)
   Genes: kb|g.30872.CDS.5990

19. Uridine phosphate alpha D ribosyltransferase, EC 2.4.2.2, 2.4.2.3
   Phosphate + Uridine <=> Uracil + Ribose 1-phosphate  (cytosol_0)
   Genes: kb|g.30872.CDS.1048 or kb|g.30872.CDS.1066

20. GTP:uridine 5'-phosphotransferase, EC 2.7.1.48
   GTP + Uridine <=> GDP + H+ + UMP  (cytosol_0)
   Genes: kb|g.30872.CDS.9338

21. ATP UMP phosphotransferase, EC 2.7.4.14, 2.7.4.22, 2.7.4.4
   ATP + H+ + UMP <=> ADP + UDP  (cytosol_0)
   Genes: ((kb|g.30872.CDS.524)) or ((kb|g.30872.CDS.5828 or kb|g.30872.CDS.8044 or kb|g.30872.CDS.1784)) or ((kb|g.30872.CDS.5900))

22. ATP:uridine 5'-phosphotransferase, EC 2.7.1.48
   ATP + Uridine <=> ADP + H+ + UMP  (cytosol_0)
   Genes: kb|g.30872.CDS.9338

23. ITP:uridine 5'-phosphotransferase, EC 2.7.1.48
   ITP + Uridine <=> H+ + IDP + UMP  (cytosol_0)
   Genes: kb|g.30872.CDS.9338

24. ITP:cytidine 5'-phosphotransferase, EC 2.7.1.48
   ITP + Cytidine <=> CMP + H+ + IDP  (cytosol_0)
   Genes: kb|g.30872.CDS.4984

25. dCMP aminohydrolase, EC 3.5.4.12
   H2O + H+ + dCMP => NH3 + dUMP  (cytosol_0)
   Genes: kb|g.30872.CDS.1258

26. Orotidine 5 phosphate diphosphate phospho alpha D ribosyl transferase, EC 2.4.2.10
   PRPP + Orotate => PPi + H+ + Orotidylic acid  (cytosol_0)
   Genes: ((kb|g.30872.CDS.3610 or kb|g.30872.CDS.7645)) or ((kb|g.30872.CDS.7289))

27. orotidine 5 phosphate carboxy lyase UMP forming, EC 4.1.1.23
   H+ + Orotidylic acid => CO2 + UMP  (cytosol_0)
   Genes: kb|g.30872.CDS.3858 or kb|g.30872.CDS.7645

28. (S)-Dihydroorotate amidohydrolase, EC 3.5.2.3
   H2O + S-Dihydroorotate <=> H+ + N-Carbamoyl-L-aspartate  (cytosol_0)
   Genes: kb|g.30872.CDS.1811 or kb|g.30872.CDS.1350

29. Cytidine-5'-monophosphate phosphohydrolase, EC 3.1.3.5, 3.1.3.91
   H2O + CMP => Phosphate + Cytidine  (cytosol_0)
   Genes: kb|g.30872.CDS.5990

30. GTP:cytidine 5'-phosphotransferase, EC 2.7.1.-, 2.7.1.48
   GTP + Cytidine <=> GDP + CMP + H+  (cytosol_0)
   Genes: kb|g.30872.CDS.9338

31. ATP:cytidine 5'-phosphotransferase, EC 2.7.1.-, 2.7.1.213, 2.7.1.48
   ATP + Cytidine <=> ADP + CMP + H+  (cytosol_0)
   Genes: kb|g.30872.CDS.9338

32. UTP:cytidine 5'-phosphotransferase, EC 2.7.1.48
   UTP + Cytidine <=> UDP + CMP + H+  (cytosol_0)
   Genes: kb|g.30872.CDS.9338

33. Cytidine aminohydrolase, EC 3.5.4.5
   H2O + H+ + Cytidine => NH3 + Uridine  (cytosol_0)
   Genes: ((kb|g.30872.CDS.129)) or ((kb|g.30872.CDS.2939 or kb|g.30872.CDS.1361))

34. Thymidylate 5'-phosphohydrolase, EC 3.1.3.35, 3.1.3.5
   H2O + dTMP <=> Phosphate + Thymidine  (cytosol_0)
   Genes: kb|g.30872.CDS.5990

35. 5-Methylcytosine aminohydrolase, EC 3.5.4.1
   H2O + H+ + 5-Methylcytosine => NH3 + Thymine  (cytosol_0)
   Genes: kb|g.30872.CDS.4352

36. hydrogen carbonate L glutamine amido ligase ADP forming carbamate phosphorylating, EC 6.3.5.5
   H2O + 2 ATP + L-Glutamine + H2CO3 => 2 ADP + Phosphate + L-Glutamate + 2 H+ + Carbamoylphosphate  (cytosol_0)
   Genes: (kb|g.30872.CDS.873) and (kb|g.30872.CDS.7476)

37. Carbamoyl-phosphate:L-aspartate carbamoyltransferase, EC 2.1.3.2
   L-Aspartate + Carbamoylphosphate => Phosphate + H+ + N-Carbamoyl-L-aspartate  (cytosol_0)
   Genes: kb|g.30872.CDS.2915

38. 5,6-Dihydrouracil amidohydrolase, EC 3.5.2.2
   H2O + Hydrouracil => H+ + 3-Ureidopropanoate  (cytosol_0)
   Genes: kb|g.30872.CDS.1578 or kb|g.30872.CDS.4420

39. 5,6-Dihydrothymine amidohydrolase, EC 3.5.2.2
   H2O + Dihydrothymine => H+ + 3-Ureidoisobutyrate  (cytosol_0)
   Genes: kb|g.30872.CDS.1578 or kb|g.30872.CDS.4420

40. ATP:dTMP phosphotransferase, EC 2.7.4.12, 2.7.4.13, 2.7.4.9
   ATP + H+ + dTMP <=> ADP + dTDP  (cytosol_0)
   Genes: kb|g.30872.CDS.2178 or kb|g.30872.CDS.675 or kb|g.30872.CDS.5224 or kb|g.30872.CDS.434

41. ATP dTDP phosphotransferase, EC 2.7.4.6
   ATP + dTDP <=> ADP + TTP  (cytosol_0)
   Genes: kb|g.30872.CDS.2033

42. ATP UDP phosphotransferase, EC 2.7.4.6
   ATP + UDP <=> ADP + UTP  (cytosol_0)
   Genes: kb|g.30872.CDS.2033

43. UTP L glutamine amido ligase ADP forming, EC 6.3.4.2
   H2O + ATP + L-Glutamine + UTP => ADP + Phosphate + L-Glutamate + CTP + 2 H+  (cytosol_0)
   Genes: ((kb|g.30872.CDS.3726)) or ((kb|g.30872.CDS.4898))

Subsystem: Pyrimidine metabolism